Cardiolipin Biosynthesis CL(10:0/14:0/21:0/i-22:0) (SMP0599445)

Organism: Rattus norvegicus
Category: Metabolite Pathway / Metabolic
Propagated by homology from SMP0177584

Summary
Cardiolipin (CL) is an important component of the inner mitochondrial membrane where it constitutes about 20% of the total lipid composition. It is essential for the optimal function of numerous enzymes that are involved in mitochondrial energy metabolism (Wikipedia). Cardiolipin biosynthesis occurs mainly in the mitochondria, but there also exists an alternative synthesis route for CDP-diacylglycerol that takes place in the endoplasmic reticulum. This second route may supplement this pathway. All membrane-localized enzymes are coloured dark green in the image. First, dihydroxyacetone phosphate (or glycerone phosphate) from glycolysis is used by the cytosolic enzyme glycerol-3-phosphate dehydrogenase [NAD(+)] to synthesize sn-glycerol 3-phosphate. Second, the mitochondrial outer membrane enzyme glycerol-3-phosphate acyltransferase esterifies an acyl-group to the sn-1 position of sn-glycerol 3-phosphate to form 1-acyl-sn-glycerol 3-phosphate (lysophosphatidic acid or LPA). Third, the enzyme 1-acyl-sn-glycerol-3-phosphate acyltransferase converts LPA into phosphatidic acid (PA or 1,2-diacyl-sn-glycerol 3-phosphate) by esterifying an acyl-group to the sn-2 position of the glycerol backbone. PA is then transferred to the inner mitochondrial membrane to continue cardiolipin synthesis. Fourth, magnesium-dependent phosphatidate cytidylyltransferase catalyzes the conversion of PA into CDP-diacylglycerol. Fifth, CDP-diacylglycerol--glycerol-3-phosphate 3-phosphatidyltransferase synthesizes phosphatidylglycerophosphate (PGP). Sixth, phosphatidylglycerophosphatase and protein-tyrosine phosphatase dephosphorylates PGP to form phosphatidylglycerol (PG). Last, cardiolipin synthase catalyzes the synthesis of cardiolipin by transferring a phosphatidyl group from a second CDP-diacylglycerol to PG. It requires a divalent metal cation cofactor.

References
PMID 15057822, PMID 22673903, PMID 15489334, PMID 15632090